Mannan Metabolism in an organism or community that the file does not name
Subsystem of gapfilled (petemeng/metagenomics-best-practices), a genome-scale metabolic model of an organism or community that the file does not name. It holds 4 reactions and 1 gene.
The model file names no subsystems; reactions are grouped by the subsystem or pathway that their identifiers have in BiGG, VMH, KEGG or MetaCyc, so a group may be only a fragment of its pathway.

reaction | equation | compartment | EC | gene rule | PMID
GALMAN4: Hydrolysis of galactomannan | Galactomannan(n=4 repeat units mannose, alpha-1,4 man) + 3 H2O => D-Galactose + 3 D-Mannose | cytosol | - | SGB_021__k141_52355_20 | -
GALMAN6: Hydrolysis of galactomannan | Galactomannan(n=6 repeat units mannose, alpha-1,4 man) + 5 H2O => 2 D-Galactose + 4 D-Mannose | cytosol | - | SGB_021__k141_52355_20 | -
GLCMAN4: Hydrolysis of glucomannan | Glucomannan (n=4 repeat units, glc beta-1,4 man) + 3 H2O => D-Glucose + 3 D-Mannose | cytosol | - | SGB_021__k141_52355_20 | -
GLCMAN6: Hydrolysis of glucomannan | Glucomannan (n=6 repeat units, glc beta-1,4 man) + 5 H2O => 2 D-Glucose + 4 D-Mannose | cytosol | - | SGB_021__k141_52355_20 | -